AGORA 1.03 Gemella sanguinis ATCC700632: Galactose metabolism
Organism: Gemella sanguinis ATCC700632
5 reactions and 3 genes.

1. 2-dehydro-3-deoxy-6-phosphogalactonate aldolase, EC 4.1.2.21, 4.1.2.55
   2-Dehydro-3-deoxy-D-galactonate 6-phosphate ⇌ Glyceraldehyde 3-phosphate + pyruvate  (cytosol)
   Genes: g.241224.CDS.1292

2. Galactokinase
   ATP + D-Galactose → ADP + (2R,3R,4S,5R,6R)-3,4,5-trihydroxy-6-(hydroxymethyl)oxan-2-yl phosphate + H+  (cytosol)

3. UDPglucose-Hexose-1-Phosphate Uridylyltransferase, EC 2.7.7.12
   (2R,3R,4S,5R,6R)-3,4,5-trihydroxy-6-(hydroxymethyl)oxan-2-yl phosphate + UDPglucose ⇌ D-Glucose 1-phosphate + UDP-D-galactose(2-)  (cytosol)

4. UTP-Glucose-1-Phosphate Uridylyltransferase
   D-Glucose 1-phosphate + H+ + UTP ⇌ Diphosphate + UDPglucose  (cytosol)
   Genes: g.241224.CDS.1188

5. UDPglucose 4-Epimerase, EC 5.1.3.2
   UDPglucose ⇌ UDP-D-galactose(2-)  (cytosol)
   Genes: g.241224.CDS.1606

Genes: g.241224.CDS.1292, g.241224.CDS.1188, g.241224.CDS.1606